260223_iJN1463_updated_6 (AzizBenA/iJN1463_plastic_producer): Nitrogen metabolism
Organism: Pseudomonas putida KT2440
9 reactions and 8 genes.
The model file names no subsystems; reactions are grouped by the subsystem or pathway that their identifiers have in BiGG, VMH, KEGG or MetaCyc, so a group may be only a fragment of its pathway.

1. Allantoinase, EC 3.5.2.5
   Allantoin + H2O → Allantoate + H+  (cytosol)
   Genes: puuE

2. Carbamate kinase, EC 2.7.2.2
   ATP + CO2 + Ammonium ⇌ ADP + Carbamoyl phosphate + 2 H+  (cytosol)
   Genes: arcC

3. Carboxylic acid dissociation
   CO2 + H2O ⇌ Carbonic acid  (cytosol)
   Genes: cynT

4. Nitric oxide dioxygenase, EC 1.14.12.17
   Nicotinamide adenine dinucleotide - reduced + 2 Nitric oxide + 2 O2 → H+ + Nicotinamide adenine dinucleotide + 2 Nitrate  (cytosol)
   Genes: hmp

5. Nitrate reductase (NADH), EC 1.7.1.2, 1.7.1.1
   H+ + Nicotinamide adenine dinucleotide - reduced + Nitrate → H2O + Nicotinamide adenine dinucleotide + Nitrite  (cytosol)
   Genes: PP_1703

6. Nitric oxide dioxygenase, EC 1.14.12.17
   Nicotinamide adenine dinucleotide phosphate - reduced + 2 Nitric oxide + 2 O2 → H+ + Nicotinamide adenine dinucleotide phosphate + 2 Nitrate  (cytosol)
   Genes: hmp

7. Ureidoglycolate hydrolase, EC 3.5.3.19, 3.5.1.116
   H2O + 2 H+ + (-)-Ureidoglycolate → CO2 + Glyoxylate + 2 Ammonium  (cytosol)
   Genes: allA

8. Agmatine deaminase, EC 3.5.3.12
   Agmatine + H2O → N-Carbamoylputrescine + H+ + Ammonium  (cytosol)
   Genes: aguA

9. N-carbamoylputrescine amidohydrolase
   N-Carbamoylputrescine + 2 H2O + 2 H+ → Bicarbonate + Ammonium + Putrescine  (cytosol)
   Genes: aphA

Genes: puuE, arcC, aphA, cynT, hmp, PP_1703, allA, aguA